Sulfur metabolism in Streptococcus mitis
Subsystem of 28037.232 (emmamglass/Bacterial_Pathogens_GENRE_Database), a genome-scale metabolic model of Streptococcus mitis. It holds 3 reactions and 4 genes.
The model file names no subsystems; reactions are grouped by the subsystem or pathway that their identifiers have in BiGG, VMH, KEGG or MetaCyc, so a group may be only a fragment of its pathway.
The model names genes by KEGG entries, such as roc:HF520_08895. These are probably homologs, not this organism's own genes.

1. 3'-Phospho-5'-Adenylyl Sulfate 3'-Phosphohydrolase, EC 3.1.3.7
   3-phosphoadenylylsulfate + H2O → Phosphate + APS  (cytosol)
   Genes: roc:HF520_08895 or sgw:D7D53_02690

2. alkanesulfonate, reduced-FMN:oxygen oxidoreductase, EC 1.14.14.5
   Alkanesulfonate + O2 + FMNH2 ⇌ RCHO + H2O + FMN + Sulfite  (cytosol)
   Genes: pam:PANA_1376

3. thiosulfate:cyanide sulfurtranserase, EC 2.8.1.1
   HCN + H2S2O3 ⇌ Thiocyanate + H+ + Sulfite  (cytosol)
   Genes: frc:KX01_414